One subsystem of Generated by homology with MetaCyc database (JunGeng/Microbiota-D3), a genome-scale metabolic model of an organism or community that the file does not name: 4 reactions and 6 genes.

1. D-mannonate oxidoreductase;D-mannonate dehydrogenase, EC 1.1.1.57
   D-mannonate + NAD+ <=> (2S,3S,4S)-2,3,4,6-tetrahydroxy-5-oxohexanoate + NADH + H+  (system)
   Genes: WP_041688988.1

2. D-mannonate dehydratase, EC 4.2.1.8
   D-mannonate => 2-dehydro-3-deoxy-D-gluconate + H2O  (system)
   Genes: WP_041688990.1

3. 2-keto-3-deoxygluconate kinase;2-dehydro-3-deoxygluconokinase;2-keto-3-deoxy-gluconate kinase;2-dehydro-3-deoxy-D-gluconate kinase;2-dehydro-3-deoxygluconate kinase, EC 2.7.1.178, 2.7.1.45
   2-dehydro-3-deoxy-D-gluconate + ATP => 2-dehydro-3-deoxy-D-gluconate 6-phosphate + ADP + H+  (system)
   Genes: WP_012738311.1 or WP_012739150.1 or WP_012740366.1

4. 2-dehydro-3-deoxy-D-gluconate-6-phosphate aldolase;2-keto-3-deoxygluconate 6-phosphate aldolase;2-dehydro-3-deoxy-phosphogluconate aldolase;2-dehydro-3-deoxy-D-gluconate-6-phosphate D-glyceraldehyde-3-phosphate-lyase (pyruvate-forming), EC 4.1.2.55, 4.1.2.14
   2-dehydro-3-deoxy-D-gluconate 6-phosphate => D-glyceraldehyde 3-phosphate + pyruvate  (system)
   Genes: WP_022097684.1

Genes: WP_022097684.1, WP_012738311.1, WP_012739150.1, WP_012740366.1, WP_041688988.1, WP_041688990.1

Subsystem: D-fructuronate degradation